Fatty acid elongation in Desulfosporosinus orientis
Subsystem of 1563.0 (lanl/friendlyNets), a genome-scale metabolic model of Desulfosporosinus orientis. It holds 18 reactions and 53 genes.
The model file names no subsystems; reactions are grouped by the subsystem or pathway that their identifiers have in BiGG, VMH, KEGG or MetaCyc, so a group may be only a fragment of its pathway.

- NAD + (S)-3-Hydroxyhexadecanoyl-CoA <-> NADH + 3-Oxopalmitoyl-CoA + H+ in the cytosol. (S)-3-Hydroxyhexadecanoyl-CoA:NAD+ oxidoreductase (EC 1.1.1.211, 1.1.1.35), encoded by AET66532.1 or AET67159.1 or AET66554.1.
- Myristoyl-CoA + Acetyl-CoA <-> CoA + 3-Oxopalmitoyl-CoA in the cytosol. myristoyl-CoA:acetylCoA C-myristoyltransferase (EC 2.3.1.155, 2.3.1.16), encoded by AET69544.1 or AET67160.1 or AET66533.1 or AET66555.1 or AET66893.1 or AET68501.1 or AET66526.1 or AET67396.1 or AET68498.1 or AET68505.1 or AET68511.1 or AET66875.1 or AET68083.1 or AET68120.1 or AET66517.1 or AET66538.1 or AET68585.1 or AET66891.1 or AET68087.1 or AET69402.1.
- Hexanoyl-CoA + Acetyl-CoA <-> 3-Oxooctanoyl-CoA + CoA in the cytosol. Hexanoyl-CoA:acetyl-CoA C-acyltransferase (EC 2.3.1.16), encoded by AET69544.1 or AET67160.1 or AET66533.1 or AET66555.1 or AET66893.1 or AET68501.1 or AET66526.1 or AET67396.1 or AET68498.1 or AET68505.1 or AET68511.1 or AET66875.1 or AET68083.1 or AET68120.1 or AET66517.1 or AET66538.1 or AET68585.1 or AET66891.1 or AET68087.1 or AET69402.1.
- NAD + (S)-Hydroxyoctanoyl-CoA <-> NADH + H+ + 3-Oxooctanoyl-CoA in the cytosol. (S)-Hydroxyoctanoyl-CoA:NAD+ oxidoreductase (EC 1.1.1.211, 1.1.1.35), encoded by AET66532.1 or AET67159.1 or AET66554.1.
- (S)-Hydroxydecanoyl-CoA <-> (2E)-Decenoyl-CoA + H2O in the cytosol. (S)-Hydroxydecanoyl-CoA hydro-lyase (EC 4.2.1.17, 4.2.1.74), encoded by AET68084.1 or AET67068.1 or AET66889.1 or AET68584.1 or AET68500.1 or AET68486.1 or AET67406.1 or AET66872.1 or AET68484.1 or AET66837.1 or AET68512.1 or AET66521.1 or AET68514.1 or AET66440.1.
- (S)-3-Hydroxydodecanoyl-CoA <-> H2O + (2E)-Dodecenoyl-CoA in the cytosol. (S)-3-Hydroxydodecanoyl-CoA hydro-lyase (EC 4.2.1.17, 4.2.1.74), encoded by AET68084.1 or AET67068.1 or AET66889.1 or AET68584.1 or AET68500.1 or AET68486.1 or AET67406.1 or AET66872.1 or AET68484.1 or AET66837.1 or AET68512.1 or AET66521.1 or AET68514.1 or AET66440.1.
- (S)-3-Hydroxytetradecanoyl-CoA + NAD <-> 3-Oxotetradecanoyl-CoA + NADH + H+ in the cytosol. (S)-3-Hydroxytetradecanoyl-CoA:NAD+ oxidoreductase (EC 1.1.1.211, 1.1.1.35), encoded by AET66532.1 or AET67159.1 or AET66554.1.
- Acetyl-CoA + Lauroyl-CoA <-> CoA + 3-Oxotetradecanoyl-CoA in the cytosol. Lauroyl-CoA:acetyl-CoA C-acyltransferase (EC 2.3.1.16), encoded by AET69544.1 or AET66893.1 or AET68501.1 or AET66526.1 or AET67396.1 or AET68498.1 or AET68505.1 or AET68511.1 or AET66875.1 or AET68083.1 or AET68120.1 or AET66517.1 or AET66538.1 or AET68585.1 or AET66891.1 or AET68087.1 or AET69402.1 or AET66893.1 or AET68501.1 or AET66526.1 or AET67396.1 or AET68498.1 or AET68505.1 or AET68511.1 or AET66875.1 or AET68083.1 or AET68120.1 or AET66517.1 or AET66538.1 or AET68585.1 or AET66891.1 or AET68087.1 or AET69402.1.
- (S)-3-Hydroxyhexadecanoyl-CoA <-> (2E)-Hexadecenoyl-CoA + H2O in the cytosol. (S)-3-Hydroxyhexadecanoyl-CoA hydro-lyase (EC 4.2.1.17, 4.2.1.74), encoded by AET68084.1 or AET67068.1 or AET66889.1 or AET68584.1 or AET68500.1 or AET68486.1 or AET67406.1 or AET66872.1 or AET68484.1 or AET66837.1 or AET68512.1 or AET66521.1 or AET68514.1 or AET66440.1.
- NAD + (S)-Hydroxydecanoyl-CoA <-> 3-Oxodecanoyl-CoA + NADH + H+ in the cytosol. (S)-Hydroxydecanoyl-CoA:NAD+ oxidoreductase (EC 1.1.1.211, 1.1.1.35), encoded by AET66532.1 or AET67159.1 or AET66554.1.
- Acetyl-CoA + Octanoyl-CoA <-> CoA + 3-Oxodecanoyl-CoA in the cytosol. Octanoyl-CoA:acetyl-CoA C-acyltransferase (EC 2.3.1.16), encoded by AET69544.1 or AET66893.1 or AET68501.1 or AET66526.1 or AET67396.1 or AET68498.1 or AET68505.1 or AET68511.1 or AET66875.1 or AET68083.1 or AET68120.1 or AET66517.1 or AET66538.1 or AET68585.1 or AET66891.1 or AET68087.1 or AET69402.1 or AET67160.1 or AET66533.1 or AET66555.1 or AET66893.1 or AET68501.1 or AET66526.1 or AET67396.1 or AET68498.1 or AET68505.1 or AET68511.1 or AET66875.1 or AET68083.1 or AET68120.1 or AET66517.1 or AET66538.1 or AET68585.1 or AET66891.1 or AET68087.1 or AET69402.1.
- (S)-Hydroxyoctanoyl-CoA <-> H2O + (2E)-Octenoyl-CoA in the cytosol. (S)-Hydroxyoctanoyl-CoA hydro-lyase (EC 4.2.1.17, 4.2.1.74), encoded by AET68084.1 or AET67068.1 or AET66889.1 or AET68584.1 or AET68500.1 or AET68486.1 or AET67406.1 or AET66872.1 or AET68484.1 or AET66837.1 or AET68512.1 or AET66521.1 or AET68514.1 or AET66440.1.
- Acetyl-CoA + Decanoyl-CoA <-> 3-Oxododecanoyl-CoA + CoA in the cytosol. Decanoyl-CoA:acetyl-CoA C-acyltransferase (EC 2.3.1.16), encoded by AET69544.1 or AET66893.1 or AET68501.1 or AET66526.1 or AET67396.1 or AET68498.1 or AET68505.1 or AET68511.1 or AET66875.1 or AET68083.1 or AET68120.1 or AET66517.1 or AET66538.1 or AET68585.1 or AET66891.1 or AET68087.1 or AET69402.1 or AET67160.1 or AET66533.1 or AET66555.1 or AET66893.1 or AET68501.1 or AET66526.1 or AET67396.1 or AET68498.1 or AET68505.1 or AET68511.1 or AET66875.1 or AET68083.1 or AET68120.1 or AET66517.1 or AET66538.1 or AET68585.1 or AET66891.1 or AET68087.1 or AET69402.1.
- NAD + (S)-3-Hydroxydodecanoyl-CoA <-> NADH + H+ + 3-Oxododecanoyl-CoA in the cytosol. (S)-3-Hydroxydodecanoyl-CoA:NAD+ oxidoreductase (EC 1.1.1.211, 1.1.1.35), encoded by AET66532.1 or AET67159.1 or AET66554.1.
- (S)-Hydroxyhexanoyl-CoA + NAD <-> 3-Oxohexanoyl-CoA + NADH + H+ in the cytosol. (S)-Hydroxyhexanoyl-CoA:NAD+ oxidoreductase (EC 1.1.1.211, 1.1.1.35), encoded by AET68119.1 or AET66890.1 or AET66516.1 or AET67395.1 or AET68486.1 or AET66550.1 or AET66530.1 or AET68094.1 or AET68499.1 or AET68503.1 or AET66876.1 or AET66524.1 or AET66523.1 or AET66532.1 or AET67159.1 or AET66554.1.
- Acetyl-CoA + Butyryl-CoA <-> CoA + 3-Oxohexanoyl-CoA in the cytosol. butanoyl-CoA:acetyl-CoA C-butanoyltransferase (EC 2.3.1.16, 2.3.1.9), encoded by AET66893.1 or AET66849.1 or AET68501.1 or AET66526.1 or AET67396.1 or AET68498.1 or AET68505.1 or AET66875.1 or AET68083.1 or AET68120.1 or AET68569.1 or AET66517.1 or AET66538.1 or AET67939.1 or AET68585.1 or AET69358.1 or AET66891.1 or AET68087.1 or AET69402.1 or AET69544.1 or AET67160.1 or AET66533.1 or AET66555.1 or AET66893.1 or AET68501.1 or AET66526.1 or AET67396.1 or AET68498.1 or AET68505.1 or AET68511.1 or AET66875.1 or AET68083.1 or AET68120.1 or AET66517.1 or AET66538.1 or AET68585.1 or AET66891.1 or AET68087.1 or AET69402.1.
- (S)-3-Hydroxytetradecanoyl-CoA <-> H2O + (2E)-Tetradecenoyl-CoA in the cytosol. (S)-3-Hydroxytetradecanoyl-CoA hydro-lyase (EC 4.2.1.17, 4.2.1.74), encoded by AET68084.1 or AET67068.1 or AET66889.1 or AET68584.1 or AET68500.1 or AET68486.1 or AET67406.1 or AET66872.1 or AET68484.1 or AET66837.1 or AET68512.1 or AET66521.1 or AET68514.1 or AET66440.1.
- (S)-Hydroxyhexanoyl-CoA <-> H2O + (2E)-Hexenoyl-CoA in the cytosol. (S)-Hydroxyhexanoyl-CoA hydro-lyase (EC 4.2.1.-, 4.2.1.17, 4.2.1.74), encoded by AET68084.1 or AET67068.1 or AET66889.1 or AET68584.1 or AET68500.1 or AET68486.1 or AET67406.1 or AET66872.1 or AET68484.1 or AET66837.1 or AET68512.1 or AET66521.1 or AET68514.1 or AET66440.1.